One subsystem of AGORA2 Clostridium culturomicsense CL 6, a genome-scale metabolic model of Clostridium culturomicsense CL 6, version 2.01: 11 reactions and 24 genes.

- 5-Deoxyadenosine + Water => 5-deoxyribose + Adenine in the cytosol. 5-deoxyadenosine nuclosidase, no gene assigned.
- S-Adenosyl-L-methionine + proton => S-Adenosylmethioninamine + Carbon dioxide in the cytosol. Adenosylmethionine Decarboxylase (EC 4.1.1.50), encoded by Clostridium_culturomicsense_CL_6.RAST.CDS.1668.
- L-arginine + Water => L-citrulline + Ammonium in the cytosol. Arginine deiminase (EC 3.5.3.6), encoded by Clostridium_culturomicsense_CL_6.RAST.CDS.3608.
- L-arginine + proton => agmatinium(2+) + Carbon dioxide in the cytosol. arginine decarboxylase (EC 4.1.1.19), encoded by Clostridium_culturomicsense_CL_6.RAST.CDS.2372.
- ATP + Carbon dioxide + Ammonium <=> ADP + Carbamoyl phosphate + 2 proton in the cytosol. Carbamate kinase (EC 2.7.2.2), encoded by Clostridium_culturomicsense_CL_6.RAST.CDS.3606.
- 2-Oxoglutarate + erythro-4-hydroxy-L-glutamate(1-) => 4-hydroxy-2-oxoglutarate(2-) + L-glutamate in the cytosol. L-Erythro-4-Hydroxyglutamate:2-Oxoglutarate Aminotransferase (EC 2.6.1.1), encoded by Clostridium_culturomicsense_CL_6.RAST.CDS.1198 or Clostridium_culturomicsense_CL_6.RAST.CDS.2808 or Clostridium_culturomicsense_CL_6.RAST.CDS.4188 or Clostridium_culturomicsense_CL_6.RAST.CDS.3444 or Clostridium_culturomicsense_CL_6.RAST.CDS.3929 or Clostridium_culturomicsense_CL_6.RAST.CDS.3960.
- 4-hydroxy-2-oxoglutarate(2-) <=> glyoxylate + Pyruvate in the cytosol. 2-dehydro-3-deoxy-phosphogluconate aldolase (EC 4.1.2.14), encoded by (Clostridium_culturomicsense_CL_6.RAST.CDS.516 or Clostridium_culturomicsense_CL_6.RAST.CDS.1528) and (Clostridium_culturomicsense_CL_6.RAST.CDS.1528 or Clostridium_culturomicsense_CL_6.RAST.CDS.516).
- 5-Methylthioadenosine + Water => 5-Methylthio-D-ribose + Adenine in the cytosol. methylthioadenosine nucleosidase (EC 3.2.2.16), encoded by (Clostridium_culturomicsense_CL_6.RAST.CDS.1010 or Clostridium_culturomicsense_CL_6.RAST.CDS.3882 or Clostridium_culturomicsense_CL_6.RAST.CDS.938) and (Clostridium_culturomicsense_CL_6.RAST.CDS.938 or Clostridium_culturomicsense_CL_6.RAST.CDS.1010 or Clostridium_culturomicsense_CL_6.RAST.CDS.3882).
- Nicotinamide adenine dinucleotide phosphate + L-proline <=> 1-Pyrroline-5-carboxylate + 2 proton + Nicotinamide adenine dinucleotide phosphate - reduced in the cytosol. L-ProlineNADP+ 5-oxidoreductase (EC 1.5.1.2), encoded by Clostridium_culturomicsense_CL_6.RAST.CDS.2994 or Clostridium_culturomicsense_CL_6.RAST.CDS.1462.
- Nicotinamide adenine dinucleotide + L-proline => 1-Pyrroline-5-carboxylate + 2 proton + Nicotinamide adenine dinucleotide - reduced in the cytosol. L-ProlineNAD+ 5-Oxidoreductase (EC 1.5.1.2, 1.5.99.8), encoded by Clostridium_culturomicsense_CL_6.RAST.CDS.1462 or Clostridium_culturomicsense_CL_6.RAST.CDS.2994.
- Water + 2 proton + Urea => Carbon dioxide + 2 Ammonium in the cytosol. urease (EC 3.5.1.5), encoded by ((Clostridium_culturomicsense_CL_6.RAST.CDS.1678 or Clostridium_culturomicsense_CL_6.RAST.CDS.1677) and Clostridium_culturomicsense_CL_6.RAST.CDS.1679 and Clostridium_culturomicsense_CL_6.RAST.CDS.1680) or (Clostridium_culturomicsense_CL_6.RAST.CDS.1673 and Clostridium_culturomicsense_CL_6.RAST.CDS.1674 and unknown gene and Clostridium_culturomicsense_CL_6.RAST.CDS.1675).

Subsystem: Arginine and proline metabolism